Gut microbiome atlas model msp_0022: Pyrimidine metabolism
Organism: Bacteroides finegoldii (metagenomic species pangenome msp_0022)
56 reactions.
The model file names no subsystems; reactions are grouped by the subsystem or pathway that their identifiers have in BiGG, VMH, KEGG or MetaCyc, so a group may be only a fragment of its pathway.

1. rxn00107, EC 2.7.4.6
   ATP + 2'-Deoxy-5-hydroxymethylcytidine-5'-diphosphate <-> ADP + 2'-Deoxy-5-hydroxymethylcytidine-5'-triphosphate  (cytosol)

2. ATP:nucleoside-diphosphate phosphatransferase, EC 2.7.4.6
   ATP + UDP <-> ADP + UTP  (cytosol)

3. UTP:cytidine 5'-phosphotransferase, EC 2.7.1.48
   UTP + Cytidine -> UDP + CMP  (cytosol)

4. UTP:ammonia ligase(ADP-forming), EC 6.3.4.2
   ATP + NH3 + UTP <-> ADP + Phosphate + CTP + 2 H+  (cytosol)

5. CTP pyrophosphohydrolase, EC 3.6.1.8
   H2O + CTP -> PPi + CMP  (cytosol)

6. ATP:nucleoside-diphosphate phosphatransferase, EC 2.7.4.6
   ATP + CDP <-> ADP + CTP  (cytosol)

7. UTP:ammonia ligase(ADP-forming), EC 6.3.4.2
   H2O + ATP + L-Glutamine + UTP -> ADP + Phosphate + L-Glutamate + CTP + 2 H+  (cytosol)

8. Uridine triphosphate pyrophosphohydrolase, EC 3.6.1.8, 3.6.1.19
   H2O + UTP -> PPi + UMP  (cytosol)

9. ATP:nucleoside-phosphate phosphotransferase, EC 2.7.4.4, 2.7.4.14, 2.7.4.22, 2.7.4.-
   ATP + UMP <-> ADP + UDP  (cytosol)

10. Uridine 5'-monophosphate phosphohydrolase, EC 3.1.3.5, 3.1.3.5
   H2O + UMP -> Phosphate + H+ + Uridine  (cytosol)

11. ATP:uridine 5'-phosphotransferase, EC 2.7.1.48
   ATP + Uridine -> ADP + UMP  (cytosol)

12. Orotidine-5'-phosphate carboxy-lyase, EC 4.1.1.23
   H+ + Orotidylic acid <-> CO2 + UMP  (cytosol)

13. UTP:uridine 5'-phosphotransferase, EC 2.7.1.48
   UTP + Uridine -> UDP + UMP  (cytosol)

14. GTP:uridine 5'-phosphotransferase, EC 2.7.1.48
   GTP + Uridine -> GDP + UMP  (cytosol)

15. ITP:uridine 5'-phosphotransferase, EC 2.7.1.48
   ITP + Uridine -> IDP + UMP  (cytosol)

16. Uridine:orthophosphate ribosyltransferase, EC 2.4.2.2, 2.4.2.3
   Phosphate + H+ + Uridine <-> Uracil + Ribose 1-phosphate  (cytosol)

17. UMP:pyrophosphate phosphoribosyltransferase, EC 2.4.2.9
   Uracil + PRPP -> PPi + UMP  (cytosol)

18. deoxyuridine:orthophosphate 2-deoxy-D-ribosyltransferase, EC 2.4.2.1, 2.4.2.4, 2.4.2.23, 2.4.2.2
   Phosphate + H+ + Deoxyuridine <-> Uracil + deoxyribose-1-phosphate  (cytosol)

19. Thymidine:orthophosphate deoxyribosyltransferase, EC 2.4.2.4
   Phosphate + H+ + Thymidine <-> Thymine + deoxyribose-1-phosphate  (cytosol)

20. Cytidine:orthophosphate alpha-D-ribosyltransferase, EC 2.4.2.2
   Phosphate + H+ + Cytidine <-> Cytosine + Ribose 1-phosphate  (cytosol)

21. Cytidine-5'-monophosphate phosphoribo(deoxyribo)hydrolase, EC 3.2.2.10
   H2O + CMP <-> ribose-5-phosphate + Cytosine  (cytosol)

22. Cytosine aminohydrolase, EC 3.5.4.1
   H2O + H+ + Cytosine -> NH3 + Uracil  (cytosol)

23. dGTP:uridine 5'-phosphotransferase, EC 2.7.1.48
   dGTP + Uridine -> UMP + dGDP  (cytosol)

24. dUTP:uridine 5'-phosphotransferase, EC 2.7.1.48
   Uridine + dUTP -> UMP + dUDP  (cytosol)

25. ATP:dTMP phosphotransferase, EC 2.7.4.4, 2.7.4.9
   ATP + dUMP <-> ADP + dUDP  (cytosol)

26. ATP:nucleoside-diphosphate phosphatransferase, EC 2.7.4.6
   ATP + dUDP <-> ADP + dUTP  (cytosol)

27. dUTP nucleotidohydrolase, EC 3.6.1.19, 3.6.1.23
   H2O + dUTP -> PPi + dUMP  (cytosol)

28. 5'-nucleotidase (dUMP), EC 3.1.3.5, 3.1.3.5
   H2O + dUMP -> Phosphate + H+ + Deoxyuridine  (cytosol)

29. ATP:deoxyuridine 5'-phosphotransferase, EC 2.7.1.21
   ATP + Deoxyuridine -> ADP + dUMP  (cytosol)

30. dUTP:cytidine 5'-phosphotransferase, EC 2.7.1.48
   dUTP + Cytidine -> CMP + dUDP  (cytosol)

31. Ribonucleotide reductase: UTP, EC 1.17.4.2
   UTP + trdrd -> H2O + dUTP + trdox  (cytosol)

32. UDPglucose pyrophosphohydrolase, EC 3.6.1.8, 3.6.1.9, 3.6.1.45
   H2O + UDP-glucose -> Glucose-1-phosphate + UMP  (cytosol)

33. Cytidine-5'-monophosphate phosphohydrolase, EC 3.1.3.5, 3.1.3.5
   H2O + CMP -> Phosphate + H+ + Cytidine  (cytosol)

34. ATP:cytidine 5'-phosphotransferase, EC 2.7.1.48
   ATP + Cytidine -> ADP + CMP  (cytosol)

35. GTP:cytidine 5'-phosphotransferase, EC 2.7.1.48
   GTP + Cytidine -> GDP + CMP  (cytosol)

36. ITP:cytidine 5'-phosphotransferase, EC 2.7.1.48
   ITP + Cytidine -> CMP + IDP  (cytosol)

37. Cytidine aminohydrolase, EC 3.5.4.5
   H2O + H+ + Cytidine -> NH3 + Uridine  (cytosol)

38. dGTP:cytidine 5'-phosphotransferase, EC 2.7.1.48
   dGTP + Cytidine -> CMP + dGDP  (cytosol)

39. ATP:CMP phosphotransferase, EC 2.7.4.14
   ATP + CMP <-> ADP + CDP  (cytosol)

40. Carbon-dioxide:L-glutamine amido-ligase (ADP-forming,, EC 6.3.5.5
   H2O + 2 ATP + L-Glutamine + H2CO3 -> 2 ADP + Phosphate + L-Glutamate + H+ + Carbamoylphosphate  (cytosol)

41. Carbamoyl-phosphate:L-aspartate carbamoyltransferase, EC 2.1.3.2
   L-Aspartate + Carbamoylphosphate -> Phosphate + 2 H+ + N-Carbamoyl-L-aspartate  (cytosol)

42. (S)-Dihydroorotate amidohydrolase, EC 3.5.2.3
   H2O + S-Dihydroorotate <-> H+ + N-Carbamoyl-L-aspartate  (cytosol)

43. N-Carbamoyl-beta-alanine amidohydrolase, EC 3.5.1.6
   H2O + 2 H+ + 3-Ureidopropanoate -> CO2 + NH3 + beta-Alanine  (cytosol)

44. 5-Methylcytosine aminohydrolase, EC 3.5.4.1
   H2O + H+ + 5-Methylcytosine -> NH3 + Thymine  (cytosol)

45. ATP:dTMP phosphotransferase, EC 2.7.4.12, 2.7.4.9
   ATP + dTMP <-> ADP + dTDP  (cytosol)

46. Deoxycytidine aminohydrolase, EC 3.5.4.14, 3.5.4.5
   H2O + H+ + Deoxycytidine -> NH3 + Deoxyuridine  (cytosol)

47. 2',3'-Cyclic UMP 3'-nucleotidohydrolase, EC 3.1.4.16
   H2O + 2',3'-Cyclic UMP -> 3'-UMP  (cytosol)

48. Uridine 3'-monophosphate phosphohydrolase, EC 3.1.3.6
   H2O + 3'-UMP -> Phosphate + H+ + Uridine  (cytosol)

49. 2',3'-Cyclic CMP 3'-nucleotidohydrolase, EC 3.1.4.16
   H2O + 2',3'-Cyclic CMP -> 3'-CMP  (cytosol)

50. Cytidine 3'-phosphate phosphohydrolase, EC 3.1.3.6
   H2O + 3'-CMP -> Phosphate + H+ + Cytidine  (cytosol)

51. 3-Ureidoisobutyrate amidohydrolase, EC 3.5.1.6
   H2O + 2 H+ + 3-Ureidoisobutyrate -> CO2 + NH3 + 3-Aminoisobutanoate  (cytosol)

52. TRDR, EC 1.6.4.5, 1.8.1.9
   NADP + trdrd -> NADPH + H+ + trdox  (cytosol)

53. 2'-Deoxyuridine 5'-diphosphate:oxidized-thioredoxin, EC 1.17.4.1
   UDP + trdrd -> H2O + dUDP + trdox  (cytosol)

54. (S)-Dihydroorotate:oxygen oxidoreductase, EC 1.3.3.1, 1.3.99.11
   O2 + S-Dihydroorotate -> H2O2 + Orotate  (cytosol)

55. (S)-Dihydroorotate:(acceptor) oxidoreductase, EC 1.3.1.14, 1.3.99.11, 1.3.3.2
   NADH + H+ + Orotate -> NAD + S-Dihydroorotate  (cytosol)

56. Orotidine-5'-phosphate:pyrophosphate phosphoribosyltransferase, EC 2.4.2.10
   PRPP + Orotate -> PPi + Orotidylic acid  (cytosol)